Alternate Carbon Metabolism in an organism or community that the file does not name
Subsystem of jmc_EC_iJO_KO (jeremymchacon/comets_protocols), a genome-scale metabolic model of an organism or community that the file does not name. It holds 194 reactions.
The model file names no subsystems; reactions are grouped by the subsystem or pathway that their identifiers have in BiGG, VMH, KEGG or MetaCyc, so a group may be only a fragment of its pathway.

1. Alpha-amylase
   1,4-alpha-D-glucan -> Maltohexaose  (cytosol)

2. Maltodextrin phosphorylase (maltohexaose), EC 2.4.1.1
   Maltohexaose + Phosphate <-> D-Glucose 1-phosphate + Maltopentaose  (cytosol)

3. Maltodextrin phosphorylase (maltopentaose), EC 2.4.1.1
   Maltopentaose + Phosphate <-> D-Glucose 1-phosphate + Maltotetraose  (cytosol)

4. Maltodextrin phosphorylase (maltoheptaose), EC 2.4.1.1
   Maltoheptaose + Phosphate <-> D-Glucose 1-phosphate + Maltohexaose  (cytosol)

5. Phosphoglucomutase, EC 5.4.2.2, 5.4.2.5, 5.4.2.8
   D-Glucose 1-phosphate <-> D-Glucose 6-phosphate  (cytosol)

6. Fructoselysine phosphate deglycase
   Fructoselysine Phosphate + H2O <-> D-Glucose 6-phosphate + lys-L  (cytosol)

7. Alpha,alpha-trehalose-phosphate synthase (UDP-forming), EC 2.4.1.15
   D-Glucose 6-phosphate + UDPglucose -> H+ + Alpha,alpha'-Trehalose 6-phosphate + UDP C9H11N2O12P2  (cytosol)

8. Trehalose-6-phosphate hydrolase, EC 3.2.1.122, 3.2.1.93
   Alpha,alpha'-Trehalose 6-phosphate + H2O -> D-Glucose 6-phosphate + glc-D  (cytosol)

9. D-glucose O-acetyltransferase, EC 2.3.1.79
   glc-D + Acetyl-CoA <-> acglc-D + CoA  (cytosol)

10. Xylose isomerase, EC 5.3.1.5
   glc-D <-> D-Fructose  (cytosol)

11. Hexokinase (D-fructose:ATP), EC 2.7.1.1, 2.7.1.4
   D-Fructose + ATP C10H12N5O13P3 -> D-Fructose 6-phosphate + ADP C10H12N5O10P2 + H+  (cytosol)

12. Allulose 6-phosphate epimerase, EC 5.1.3, 5.1.3.-
   Allulose 6-phosphate <-> D-Fructose 6-phosphate  (cytosol)

13. D-fructose 6-phosphate phosphatase
   D-Fructose 6-phosphate + H2O -> D-Fructose + Phosphate  (cytosol)

14. Mannitol-1-phosphate 5-dehydrogenase, EC 1.1.1.17
   D-Mannitol 1-phosphate + NAD+ <-> D-Fructose 6-phosphate + H+ + NADH  (cytosol)

15. Mannose-6-phosphate isomerase, EC 5.3.1.8
   D-Mannose 6-phosphate <-> D-Fructose 6-phosphate  (cytosol)

16. Sorbitol-6-phosphate dehydrogenase, EC 1.1.1.140
   D-Sorbitol 6-phosphate + NAD+ <-> D-Fructose 6-phosphate + H+ + NADH  (cytosol)

17. Trehalose-phosphatase, EC 3.1.3.12
   H2O + Alpha,alpha'-Trehalose 6-phosphate -> Phosphate + Trehalose  (cytosol)

18. Alpha,alpha-trehalase, EC 3.2.1.28
   Trehalose + H2O -> 2 glc-D  (cytosol)

19. UDPglucose--hexose-1-phosphate uridylyltransferase, EC 2.7.7.12
   Alpha-D-Galactose 1-phosphate + UDPglucose <-> UDPgalactose + D-Glucose 1-phosphate  (cytosol)

20. UDPglucose 4-epimerase, EC 5.1.3.2
   UDPglucose <-> UDPgalactose  (cytosol)

21. Amylomaltase (maltohexaose), EC 2.4.1.25
   Maltose C12H22O11 + Maltohexaose -> glc-D + Maltoheptaose  (cytosol)

22. Maltodextrin glucosidase (maltoheptaose), EC 3.2.1.20
   H2O + Maltoheptaose -> glc-D + Maltohexaose  (cytosol)

23. Maltodextrin glucosidase (maltohexaose), EC 3.2.1.20
   H2O + Maltohexaose -> glc-D + Maltopentaose  (cytosol)

24. Amylomaltase (maltopentaose), EC 2.4.1.25
   Maltose C12H22O11 + Maltopentaose -> glc-D + Maltohexaose  (cytosol)

25. Maltodextrin glucosidase (maltopentaose), EC 3.2.1.20, 3.2.1.74
   H2O + Maltopentaose -> glc-D + Maltotetraose  (cytosol)

26. Amylomaltase (maltotetraose), EC 2.4.1.25
   Maltose C12H22O11 + Maltotetraose -> glc-D + Maltopentaose  (cytosol)

27. Maltodextrin glucosidase (maltotetraose)
   H2O + Maltotetraose -> glc-D + Maltotriose C18H32O16  (cytosol)

28. Amylomaltase (maltotriose), EC 2.4.1.25
   Maltose C12H22O11 + Maltotriose C18H32O16 -> glc-D + Maltotetraose  (cytosol)

29. Maltodextrin glucosidase (maltotriose), EC 3.2.1.20
   H2O + Maltotriose C18H32O16 -> glc-D + Maltose C12H22O11  (cytosol)

30. Maltose O-acetyltransferase, EC 2.3.1.79
   Maltose C12H22O11 + Acetyl-CoA <-> Acetyl-maltose + CoA  (cytosol)

31. 2,3-diaminopropionate amonnia lyase, EC 4.3.1.15
   2,3-diaminopropionate + H2O -> Pyruvate + 2 Ammonium  (cytosol)

32. 2-dehydro-3-deoxy-6-phosphogalactonate aldolase, EC 4.1.2.21, 4.1.2.55
   2-Dehydro-3-deoxy-D-galactonate 6-phosphate <-> Glyceraldehyde 3-phosphate + Pyruvate  (cytosol)

33. Tagatose-bisphosphate aldolase, EC 4.1.2.40
   tagdp-D <-> Dihydroxyacetone phosphate + Glyceraldehyde 3-phosphate  (cytosol)

34. L-fuculose 1-phosphate aldolase, EC 4.1.2.17
   L-Fuculose 1-phosphate <-> Dihydroxyacetone phosphate + lald-L  (cytosol)

35. Glycerol-3-phosphate dehydrogenase (NADP), EC 1.1.1.94
   Glycerol 3-phosphate + NADP+ <-> Dihydroxyacetone phosphate + H+ + NADPH  (cytosol)

36. Rhamnulose-1-phosphate aldolase, EC 4.1.2.19
   L-Rhamnulose 1-phosphate <-> Dihydroxyacetone phosphate + lald-L  (cytosol)

37. Lacaldehyde reductase (S-propane-1,2-diol forming), EC 1.1.1.77
   lald-L + H+ + NADH <-> (S)-Propane-1,2-diol + NAD+  (cytosol)

38. Lactaldehyde dehydrogenase, EC 1.2.1.22
   H2O + lald-L + NAD+ -> 2 H+ + lac-L + NADH  (cytosol)

39. Methylisocitrate lyase, EC 4.1.3.30
   Methylisocitrate <-> Pyruvate + Succinate  (cytosol)

40. Propanoyl-CoA: succinate CoA-transferase, EC 2.8.3.1
   Propanoyl-CoA + Succinate -> Propionate (n-C3:0) + Succinyl-CoA  (cytosol)

41. Acetate-CoA ligase (ADP-forming), EC 6.2.1.13
   Propionate (n-C3:0) + ATP C10H12N5O13P3 + CoA -> ADP C10H12N5O10P2 + Phosphate + Propanoyl-CoA  (cytosol)

42. 2-methylcitrate synthase, EC 2.3.3.5
   Oxaloacetate + Propanoyl-CoA + H2O -> 2-Methylcitrate + CoA + H+  (cytosol)

43. 2-methylcitrate dehydratase, EC 4.2.1.79
   2-Methylcitrate -> Cis-2-Methylaconitate + H2O  (cytosol)

44. 2-methylisocitrate dehydratase, EC 4.2.1.99
   Cis-2-Methylaconitate + H2O <-> Methylisocitrate  (cytosol)

45. Phosphate acetyltransferase, EC 2.3.1.222, 2.3.1.8
   Phosphate + Propanoyl-CoA -> CoA + Propanoyl phosphate  (cytosol)

46. Propionate kinase, EC 2.7.2.15
   Propanoyl phosphate + ADP C10H12N5O10P2 <-> ATP C10H12N5O13P3 + Propionate (n-C3:0)  (cytosol)

47. Methylmalonyl-CoA mutase
   Succinyl-CoA -> (S)-Methylmalonyl-CoA  (cytosol)

48. Methylmalonyl-CoA decarboxylase, EC 4.1.1.41, 4.1.1.9
   (S)-Methylmalonyl-CoA + H+ -> CO2 + Propanoyl-CoA  (cytosol)

49. 2,3 dioxo-L-gulonate reductase, EC 1.1.1.130
   2,3-Dioxo-L-gulonate + H+ + NADH -> 3-Dehydro-L-gulonate + NAD+  (cytosol)

50. 3-keto-L-gulonate kinase, EC 2.7.1.53
   3-Dehydro-L-gulonate + ATP C10H12N5O13P3 -> 3-keto-L-gulonate-6-phosphate + ADP C10H12N5O10P2 + H+  (cytosol)

51. 3-keto-L-gulonate 6-phosphate decarboxylase, EC 4.1.1.85
   3-keto-L-gulonate-6-phosphate + H+ -> xu5p-L + CO2  (cytosol)

52. L-xylulose 5-phosphate 3-epimerase, EC 5.-.-.-, 5.1.3.22
   xu5p-L -> ru5p-L  (cytosol)

53. L-ribulose-phosphate 4-epimerase, EC 5.1.3.4
   ru5p-L <-> xu5p-D  (cytosol)

54. 2,5-diketo-D-gluconate reductase
   2,5-diketo-D-gluconate + H+ + NADPH -> 2-Dehydro-L-gulonate + NADP+  (cytosol)

55. 2-Dehydro-L-gulonate reductase to gluconate (NADH)
   2-Dehydro-L-gulonate + H+ + NADH -> D-Gluconate + NAD+  (cytosol)

56. 5-dehydro-D-gluconate reductase, EC 1.1.1, 1.1.1.69
   5-Dehydro-D-gluconate + H+ + NADPH <-> D-Gluconate + NADP+  (cytosol)

57. Gluconokinase, EC 2.7.1.12
   ATP C10H12N5O13P3 + D-Gluconate -> 6-Phospho-D-gluconate + ADP C10H12N5O10P2 + H+  (cytosol)

58. 2-Dehydro-L-gulonate reductase to gluconate (NADPH)
   2-Dehydro-L-gulonate + H+ + NADPH -> D-Gluconate + NADP+  (cytosol)

59. 2-dehydro-L-gulonate reductase (NADH)
   2-Dehydro-L-gulonate + H+ + NADH -> idon-L + NAD+  (cytosol)

60. L-idonate 5-dehydrogenase, EC 1.1.1.264, 1.1.1.366
   5-Dehydro-D-gluconate + H+ + NADH <-> idon-L + NAD+  (cytosol)

61. 2-dehydro-L-gulonate reductase (NADPH)
   2-Dehydro-L-gulonate + H+ + NADPH -> idon-L + NADP+  (cytosol)

62. 2,5-diketo-D-gluconate reductase (NADH)
   2,5-diketo-D-gluconate + H+ + NADH -> 5-Dehydro-D-gluconate + NAD+  (cytosol)

63. L-indonate 5-dehydrogenase (NADP), EC 1.1.1.264
   5-Dehydro-D-gluconate + H+ + NADPH -> idon-L + NADP+  (cytosol)

64. 2,5-diketo-D-gluconate reductase (NADPH), EC 1.1.1, 1.1.1.215
   2,5-diketo-D-gluconate + H+ + NADPH -> 5-Dehydro-D-gluconate + NADP+  (cytosol)

65. Altronate hydrolase, EC 4.2.1.7
   D-Altronate -> 2-Dehydro-3-deoxy-D-gluconate + H2O  (cytosol)

66. 2-dehydro-3-deoxygluconokinase, EC 2.7.1.178, 2.7.1.45
   2-Dehydro-3-deoxy-D-gluconate + ATP C10H12N5O13P3 -> 2-Dehydro-3-deoxy-D-gluconate 6-phosphate + ADP C10H12N5O10P2 + H+  (cytosol)

67. D-mannonate hydrolyase, EC 4.2.1.8
   D-Mannonate -> 2-Dehydro-3-deoxy-D-gluconate + H2O  (cytosol)

68. Galactonate dehydratase, EC 4.2.1.140, 4.2.1.6
   galctn-D -> 2-Dehydro-3-deoxy-D-galactonate + H2O  (cytosol)

69. 2-dehydro-3-deoxygalactonokinase, EC 2.7.1.178, 2.7.1.58
   2-Dehydro-3-deoxy-D-galactonate + ATP C10H12N5O13P3 -> 2-Dehydro-3-deoxy-D-galactonate 6-phosphate + ADP C10H12N5O10P2 + H+  (cytosol)

70. Phosphopentomutase 2 (deoxyribose), EC 5.4.2.7
   2-Deoxy-D-ribose 1-phosphate <-> 2-Deoxy-D-ribose 5-phosphate  (cytosol)

71. Deoxyribose-phosphate aldolase, EC 4.1.2.4
   2-Deoxy-D-ribose 5-phosphate -> Acetaldehyde + Glyceraldehyde 3-phosphate  (cytosol)

72. Aldehyde dehydrogenase (acetaldehyde, NAD), EC 1.2.1.3, 1.2.1.5
   Acetaldehyde + H2O + NAD+ -> Acetate + 2 H+ + NADH  (cytosol)

73. Aldehyde dehydrogenase (acetaldehyde, NADP), EC 1.2.1.-, 1.2.1.4, 1.2.1.5
   Acetaldehyde + H2O + NADP+ -> Acetate + 2 H+ + NADPH  (cytosol)

74. Hydroxypyruvate isomerase, EC 5.3.1.22
   Hydroxypyruvate <-> 2-Hydroxy-3-oxopropanoate  (cytosol)

75. Tartronate semialdehyde reductase, EC 1.1.1, 1.1.1.60
   2-Hydroxy-3-oxopropanoate + H+ + NADH <-> (R)-Glycerate + NAD+  (cytosol)

76. 2-Oxobutanoate formate lyase, EC 2.3.1, 2.3.1.54
   2-Oxobutanoate + CoA -> Formate + Propanoyl-CoA  (cytosol)

77. Formyl-CoA Transferase, EC 2.8.3.16
   Oxalate + Formyl-CoA(4-) <-> Formate + Oxalyl-CoA  (cytosol)

78. Oxalyl-CoA decarboxylase, EC 4.1.1.8
   Oxalyl-CoA + H+ -> Formyl-CoA(4-) + CO2  (cytosol)

79. Phosphoglycolate phosphatase, EC 3.1.3.18
   2-Phosphoglycolate + H2O -> Glycolate C2H3O3 + Phosphate  (cytosol)

80. Glycolate oxidase
   Glycolate C2H3O3 + 2-Demethylmenaquinone 8 -> Glyoxylate + 2-Demethylmenaquinol 8  (cytosol)

81. Glycolate oxidase
   Glycolate C2H3O3 + Ubiquinone-8 -> Glyoxylate + Ubiquinol-8  (cytosol)

82. Glycolate oxidase
   Glycolate C2H3O3 + Menaquinone 8 -> Glyoxylate + Menaquinol 8  (cytosol)

83. L-ascorbate 6-phosphate lactonase, EC 3.1.1, 3.1.1.-
   L-ascorbate-6-phosphate + H2O -> 3-keto-L-gulonate-6-phosphate + H+  (cytosol)

84. 3-hydroxycinnamate hydroxylase, EC 1.14.13.127
   3-hydroxycinnamic acid + H+ + NADH + O2 -> 2,3-dihydroxicinnamic acid + H2O + NAD+  (cytosol)

85. 2,3-dihydroxycinnamate 1,2-dioxygenase, EC 1.13.11.16
   2,3-dihydroxicinnamic acid + O2 -> 2-hydroxy-6-ketononatrienedioate + H+  (cytosol)

86. 2-hydroxy-6-ketononotrienedioate hydrolase, EC 3.7.1.14
   H2O + 2-hydroxy-6-ketononatrienedioate -> Fumarate + H+ + 2-Oxopent-4-enoate  (cytosol)

87. 2-oxopent-4-enoate hydratase, EC 4.2.1.80
   2-Oxopent-4-enoate + H2O -> 4-Hydroxy-2-oxopentanoate  (cytosol)

88. 4-hydroxy-2-oxopentanoate aldolase, EC 4.1.2, 4.1.2.n4, 4.1.3.39
   4-Hydroxy-2-oxopentanoate -> Acetaldehyde + Pyruvate  (cytosol)

89. 3-(3-hydroxy-phenyl)propionate hydroxylase, EC 1.14.13.127
   3-(3-hydroxy-phenyl)propionate + H+ + NADH + O2 -> 3-(2,3-Dihydroxyphenyl)propanoate + H2O + NAD+  (cytosol)

90. 2,3-dihydroxypheylpropionate 1,2-dioxygenase, EC 1.13.11.16
   3-(2,3-Dihydroxyphenyl)propanoate + O2 -> 2-Hydroxy-6-oxonona-2,4-diene-1,9-dioate + H+  (cytosol)

91. 2-hydroxy-6-ketonona-2,4-dienedioic acid hydrolase, EC 3.7.1.14
   H2O + 2-Hydroxy-6-oxonona-2,4-diene-1,9-dioate -> H+ + 2-Oxopent-4-enoate + Succinate  (cytosol)

92. Galactarate dehydratase, EC 4.2.1.42
   galct-D -> 5-Dehydro-4-deoxy-D-glucarate + H2O  (cytosol)

93. 5-dehydro-4-deoxyglucarate aldolase, EC 4.1.2.20
   5-Dehydro-4-deoxy-D-glucarate -> 2-Hydroxy-3-oxopropanoate + Pyruvate  (cytosol)

94. Glucarate dehydratase, EC 4.2.1.40
   D-Glucarate -> 5-Dehydro-4-deoxy-D-glucarate + H2O  (cytosol)

95. Taurine dioxygenase, EC 1.14.11.17
   Taurine C2H7NO3S + 2-Oxoglutarate + O2 -> Sulfite + Aminoacetaldehyde + CO2 + H+ + Succinate  (cytosol)

96. Diacetylchitobiose-6-phosphate hydrolase
   Diacetylchitobiose-6-phosphate + H2O -> N-Acetyl-D-glucosamine + N-Acetyl-D-glucosamine 6-phosphate  (cytosol)

97. N-acetylglucosamine-6-phosphate deacetylase, EC 3.5.1.25
   N-Acetyl-D-glucosamine 6-phosphate + H2O -> D-Glucosamine 6-phosphate + Acetate  (cytosol)

98. Glucosamine-6-phosphate deaminase, EC 3.5.99.6
   D-Glucosamine 6-phosphate + H2O -> D-Fructose 6-phosphate + Ammonium  (cytosol)

99. N-acetylmannosamine 6-phosphate epimerase, EC 5.1.3.9
   N-Acetyl-D-mannosamine 6-phosphate <-> N-Acetyl-D-glucosamine 6-phosphate  (cytosol)

100. N-acetylmuramate 6-phosphate hydrolase, EC 4.2.1.126
   N-acetylmuramate 6-phosphate + H2O -> lac-D + N-Acetyl-D-glucosamine 6-phosphate  (cytosol)

101. N-Acetylneuraminate lyase, EC 4.1.3.3
   N-Acetylneuraminate -> N-Acetyl-D-mannosamine + Pyruvate  (cytosol)

102. N-acetyl-D-mannosamine kinase, EC 2.7.1.60
   N-Acetyl-D-mannosamine + ATP C10H12N5O13P3 -> N-Acetyl-D-mannosamine 6-phosphate + ADP C10H12N5O10P2 + H+  (cytosol)

103. Adenosine hydrolase, EC 3.2.2.1, 3.2.2.7, 3.2.2.8
   Adenosine + H2O -> rib-D + Adenine  (cytosol)

104. Ribokinase, EC 2.7.1.15
   ATP C10H12N5O13P3 + rib-D -> ADP C10H12N5O10P2 + H+ + Alpha-D-Ribose 5-phosphate  (cytosol)

105. Ribose 5-phosphate phosphatase
   H2O + Alpha-D-Ribose 5-phosphate -> Phosphate + rib-D  (cytosol)

106. Phosphopentomutase, EC 5.4.2, 5.4.2.2, 5.4.2.7
   Alpha-D-Ribose 1-phosphate <-> Alpha-D-Ribose 5-phosphate  (cytosol)

107. Allose kinase, EC 2.7.1.55
   all-D + ATP C10H12N5O13P3 -> D-Allose 6-phosphate + ADP C10H12N5O10P2 + H+  (cytosol)

108. Allose 6-phosphate isomerase, EC 5.3.1.6
   D-Allose 6-phosphate <-> Allulose 6-phosphate  (cytosol)

109. Fructose-1-phosphate kinase, EC 2.7.1.56
   D-Fructose 1-phosphate + ATP C10H12N5O13P3 -> D-Fructose 1,6-bisphosphate + ADP C10H12N5O10P2 + H+  (cytosol)

110. Ribose 1-phosphokinase
   ATP C10H12N5O13P3 + Alpha-D-Ribose 1-phosphate -> ADP C10H12N5O10P2 + H+ + D-Ribose 1,5-bisphosphate  (cytosol)

111. Ribose-1,5-bisphosphokinase, EC 2.7.4.23
   D-Ribose 1,5-bisphosphate + ATP C10H12N5O13P3 -> ADP C10H12N5O10P2 + 5-Phospho-alpha-D-ribose 1-diphosphate  (cytosol)

112. Allantoate amidohydrolase, EC 3.5.3.9
   Allantoate + 2 H+ + 2 H2O -> (-)-Ureidoglycolate + CO2 + 2 Ammonium  (cytosol)

113. Ureidoglycolate dehydrogenase, EC 1.1.1.154, 1.1.1.350
   NAD+ + (-)-Ureidoglycolate -> H+ + NADH + Oxalureate  (cytosol)

114. Tagaturonate reductase, EC 1.1.1.58
   D-Altronate + NAD+ <-> D-Tagaturonate + H+ + NADH  (cytosol)

115. Glucuronate isomerase (D-galacturonate), EC 5.3.1.12
   D-Galacturonate <-> D-Tagaturonate  (cytosol)

116. Arabinose-5-phosphate isomerase, EC 5.3.1.13
   ru5p-D <-> D-Arabinose 5-phosphate  (cytosol)

117. L-arabinose isomerase, EC 5.3.1.4, 5.3.1.5
   arab-L <-> rbl-L  (cytosol)

118. L-ribulokinase (L-ribulose), EC 2.7.1.16
   rbl-L + ATP C10H12N5O13P3 -> ru5p-L + ADP C10H12N5O10P2 + H+  (cytosol)

119. Arbutin 6-phosphate glucohydrolase, EC 3.2.1.86
   Arbutin 6-phosphate + H2O -> Hydroquinone + D-Glucose 6-phosphate  (cytosol)

120. Aldehyde dehydrogenase (butanal, NAD)
   Butanal C4H8O + H2O + NAD+ -> Butyrate (n-C4:0) + 2 H+ + NADH  (cytosol)

121. Acetyl-CoA:butyrate-CoA transferase, EC 2.8.3.8
   Butyrate (n-C4:0) + Acetyl-CoA -> Acetate + Butanoyl-CoA  (cytosol)

122. Phenylpropanoate Dioxygenase, EC 1.14.12.19
   Phenylpropanoate + H+ + NADH + O2 -> Cis-3-(3-carboxyethyl)-3,5-cyclohexadiene-1,2-diol + NAD+  (cytosol)

123. 2,3-dihydroxyphenylpropionate dehydrogenase, EC 1.3.1.87
   Cis-3-(3-carboxyethyl)-3,5-cyclohexadiene-1,2-diol + NAD+ -> 3-(2,3-Dihydroxyphenyl)propanoate + H+ + NADH  (cytosol)

124. Cinnamate dioxygenase, EC 1.14.12.19
   Trans-Cinnamate + H+ + NADH + O2 -> Cis-3-(3-carboxyethenyl)-3,5-cyclohexadiene-1,2-diol + NAD+  (cytosol)

125. 2,3-dihydroxycinnamate dehydrogenase, EC 1.3.1.87
   Cis-3-(3-carboxyethenyl)-3,5-cyclohexadiene-1,2-diol + NAD+ -> 2,3-dihydroxicinnamic acid + H+ + NADH  (cytosol)

126. Malate decarboxylating oxidoreductase (decarboxylating), EC 1.1.1.83
   mal-D + NAD+ -> CO2 + NADH + Pyruvate  (cytosol)

127. Cytidine hydrolase, EC 3.2.2.3, 3.2.2.8
   Cytidine + H2O -> Cytosine + rib-D  (cytosol)

128. Dihydropteridine reductase, EC 1.5.1.34
   6,7-Dihydropteridine + 3 H+ + NADPH -> 5,6,7,8-tetrahydropteridine + NADP+  (cytosol) Closed in the default model.

129. Dihydropteridine reductase (NADH), EC 1.5.1.34
   6,7-Dihydropteridine + 3 H+ + NADH -> NAD+ + 5,6,7,8-tetrahydropteridine  (cytosol) Closed in the default model.

130. L-fucose isomerase, EC 5.3.1.3
   fuc-L <-> fcl-L  (cytosol)

131. L-fuculokinase, EC 2.7.1.51
   fcl-L + ATP C10H12N5O13P3 -> L-Fuculose 1-phosphate + ADP C10H12N5O10P2 + H+  (cytosol)

132. Beta-fructofuranosidase, EC 3.2.1.26
   Sucrose 6-phosphate + H2O -> D-Fructose + D-Glucose 6-phosphate  (cytosol)

133. Fructoselysine 3-epimerase
   Psicoselysine <-> Fructoselysine  (cytosol)

134. Fructoselysine Kinase
   Fructoselysine + ATP C10H12N5O13P3 -> Fructoselysine Phosphate + ADP C10H12N5O10P2 + H+  (cytosol)

135. Glucuronate isomerase (D-glucuronate), EC 5.3.1.12
   D-Glucuronate <-> D-Fructuronate  (cytosol)

136. Mannonate oxidoreductase, EC 1.1.1.57
   D-Mannonate + NAD+ <-> D-Fructuronate + H+ + NADH  (cytosol)

137. A-galactosidase (melibiose), EC 3.2.1.22
   Melibiose C12H22O11 + H2O -> D-Galactose + glc-D  (cytosol)

138. Galactokinase, EC 2.7.1.6
   D-Galactose + ATP C10H12N5O13P3 <-> Alpha-D-Galactose 1-phosphate + ADP C10H12N5O10P2 + H+  (cytosol)

139. B-galactosidase, EC 3.2.1.108, 3.2.1.23
   Lactose C12H22O11 + H2O -> D-Galactose + glc-D  (cytosol)

140. L-galactonate oxidoreductase, EC 1.1.1.
   galctn-L + NAD+ -> H+ + NADH + D-Tagaturonate  (cytosol)

141. Galactitol-1-phosphate dehydrogenase, EC 1.1.1.251, 1.1.1.
   Galactitol 1-phosphate + NAD+ <-> H+ + NADH + tag6p-D  (cytosol)

142. Phosphofructokinase, EC 2.7.1.11, 2.7.1.144, 2.7.1.56
   tag6p-D + ATP C10H12N5O13P3 -> tagdp-D + ADP C10H12N5O10P2 + H+  (cytosol)

143. Alcohol dehydrogenase (glycerol), EC 1.1.1.21, 1.1.1.72
   D-Glyceraldehyde + H+ + NADH <-> Glycerol + NAD+  (cytosol)

144. Glycerol kinase, EC 2.7.1.30
   Glycerol + ATP C10H12N5O13P3 -> ADP C10H12N5O10P2 + Glycerol 3-phosphate + H+  (cytosol)

145. Glycerol-3-phosphatase, EC 3.1.3.2, 3.1.3.21
   Glycerol 3-phosphate + H2O -> Glycerol + Phosphate  (cytosol)

146. Glycerol dehydrogenase, EC 1.1.1.6
   Glycerol + NAD+ -> Dihydroxyacetone + H+ + NADH  (cytosol)

147. Dihydroxyacetone phosphotransferase, EC 2.7.1.121
   Dihydroxyacetone + Phosphoenolpyruvate -> Dihydroxyacetone phosphate + Pyruvate  (cytosol)

148. Glycerol-2-phosphate phosphatase, EC 3.1.3.19
   Glycerol 2-phosphate + H2O -> Glycerol + Phosphate  (cytosol)

149. Hydroxypyruvate reductase (NADH), EC 1.1.1.26, 1.1.1.29, 1.1.1.81
   H+ + Hydroxypyruvate + NADH -> (R)-Glycerate + NAD+  (cytosol)

150. Hydroxypyruvate reductase (NADPH), EC 1.1.1, 1.1.1.79, 1.1.1.81
   H+ + Hydroxypyruvate + NADPH -> (R)-Glycerate + NADP+  (cytosol)

151. 2-O-alpha-mannosyl-6-phosphate-D-glycerate hydrolase, EC 3.2.1.170
   2(alpha-D-Mannosyl-6-phosphate)-D-glycerate + H2O -> (R)-Glycerate + D-Mannose 6-phosphate  (cytosol)

152. Mannose 6-phosphate phosphatase
   H2O + D-Mannose 6-phosphate -> D-Mannose + Phosphate  (cytosol)

153. Hexokinase (D-mannose:ATP), EC 2.7.1.1, 2.7.1.7
   D-Mannose + ATP C10H12N5O13P3 -> D-Mannose 6-phosphate + ADP C10H12N5O10P2 + H+  (cytosol)

154. Phosphomannomutase, EC 5.4.2.8
   D-Mannose 1-phosphate <-> D-Mannose 6-phosphate  (cytosol)

155. Aldehyde dehydrogenase (phenylacetaldehyde, NAD), EC 1.2.1.39, 1.2.1.5
   Phenylacetaldehyde + H2O + NAD+ <-> 2 H+ + NADH + Phenylacetic acid  (cytosol)

156. Phenylacetate-CoA ligase, EC 6.2.1.30
   Phenylacetic acid + ATP C10H12N5O13P3 + CoA -> Phenylacetyl-CoA + AMP C10H12N5O7P + Diphosphate  (cytosol)

157. Ring 1,2-phenylacetyl-CoA epoxidase (NADPH)
   H+ + NADPH + O2 + Phenylacetyl-CoA -> H2O + NADP+ + Ring 1,2-epoxyphenylacetyl-CoA  (cytosol)

158. Ring 1,2-epoxyphenylacetyl-CoA isomerase (oxepin-CoA forming)
   Ring 1,2-epoxyphenylacetyl-CoA <-> 2-oxepin-2(3H)-ylideneacetyl-CoA  (cytosol)

159. Oxepin-CoA hydrolase/ 3-oxo-5,6-dehydrosuberyl-CoA semialdehyde dehydrogenase (NADP+)
   2-oxepin-2(3H)-ylideneacetyl-CoA + 2 H2O + NADP+ -> 3-oxo-5,6-dehydrosuberyl-CoA + 2 H+ + NADPH  (cytosol)

160. 3-oxo-5,6-dehydrosuberyl-CoA thiolase, EC 2.3.1.223
   3-oxo-5,6-dehydrosuberyl-CoA + CoA -> 2,3-dehydroadipyl-CoA + Acetyl-CoA  (cytosol)

161. 2,3-dehydroadipyl-CoA hydratase, EC 4.2.1.17
   2,3-dehydroadipyl-CoA + H2O <-> (3S)-3-Hydroxyadipyl-CoA  (cytosol)

162. 3-hydroxyadipyl-CoA dehydrogenase (NAD+), EC 1.1.1.157, 1.1.1.35
   (3S)-3-Hydroxyadipyl-CoA + NAD+ <-> 3-Oxoadipyl-CoA + H+ + NADH  (cytosol)

163. Acetyl-CoA:acetoacetyl-CoA transferase, EC 2.8.3.8, 2.8.3.9
   Acetoacetate + Acetyl-CoA -> Acetate + Acetoacetyl-CoA  (cytosol)

164. Acetyl-CoA:hexanoate-CoA transferase, EC 2.8.3.8
   Hexanoate (n-C6:0) + Acetyl-CoA -> Acetate + Hexanoyl-CoA (n-C6:0CoA)  (cytosol)

165. Aldehyde dehydrogenase (propanal, NADP)
   Propanal + H2O + NADP+ -> 2 H+ + NADPH + Propionate (n-C3:0)  (cytosol)

166. D(-)-tartrate dehydratase, EC 4.2.1.81
   tartr-D -> H2O + Oxaloacetate  (cytosol)

167. L(+)-tartrate dehydratase, EC 4.2.1.32
   tartr-L -> H2O + Oxaloacetate  (cytosol)

168. Uridine hydrolase, EC 3.2.2.3
   H2O + Uridine -> rib-D + Uracil  (cytosol)

169. Lyxose isomerase, EC 5.3.1.-
   lyx-L -> xylu-L  (cytosol)

170. L-xylulokinase, EC 2.7.1.53
   xylu-L + ATP C10H12N5O13P3 -> ADP C10H12N5O10P2 + H+ + xu5p-L  (cytosol)

171. L-rhamnose isomerase, EC 5.3.1.14
   L-Rhamnose <-> L-Rhamnulose  (cytosol)

172. Rhamnulokinase, EC 2.7.1.5
   L-Rhamnulose + ATP C10H12N5O13P3 -> L-Rhamnulose 1-phosphate + ADP C10H12N5O10P2 + H+  (cytosol)

173. Xylose isomerase, EC 5.3.1.5
   xyl-D <-> xylu-D  (cytosol)

174. Xylulokinase, EC 2.7.1.17
   xylu-D + ATP C10H12N5O13P3 -> xu5p-D + ADP C10H12N5O10P2 + H+  (cytosol)

175. Alpha-amylase (periplasm)
   1,4-alpha-D-glucan -> Maltohexaose  (periplasm)

176. UDP-N-acetyl-D-galactosamine pyrophosphohydrolase (periplasm), EC 3.6.1.45
   H2O + UDP-N-acetyl-D-galactosamine -> N-Acetyl-D-galactosamine 1-phosphate + 2 H+ + UMP C9H11N2O9P  (periplasm)

177. N-acetyl-D-galactosamine 1-phosphatase (periplasm), EC 3.1.3.10
   N-Acetyl-D-galactosamine 1-phosphate + H2O -> N-Acetyl-D-galactosamine + Phosphate  (periplasm)

178. UDP-N-acetyl-D-glucosamine pyrophosphohydrolase (periplasm), EC 3.6.1.45
   H2O + UDP-N-acetyl-D-glucosamine -> N-Acetyl-D-glucosamine 1-phosphate + 2 H+ + UMP C9H11N2O9P  (periplasm)

179. N-acetyl-D-glucosamine 1-phosphatase (periplasm), EC 3.1.3.10
   N-Acetyl-D-glucosamine 1-phosphate + H2O -> N-Acetyl-D-glucosamine + Phosphate  (periplasm)

180. UDPglucose pyrophosphohydrolase, EC 3.6.1.45, 3.6.1.8, 3.6.1.9
   H2O + UDPglucose -> D-Glucose 1-phosphate + 2 H+ + UMP C9H11N2O9P  (periplasm)

181. Aldose-1-epimerase, EC 5.1.3.3
   gal-bD -> D-Galactose  (periplasm)

182. B-galactosidase, EC 3.2.1.108, 3.2.1.23
   H2O + Lactose C12H22O11 -> D-Galactose + glc-D  (periplasm)

183. UDPgalactose pyrophosphohydrolase, EC 3.6.1.45
   H2O + UDPgalactose -> Alpha-D-Galactose 1-phosphate + 2 H+ + UMP C9H11N2O9P  (periplasm)

184. D-galactose 1-phosphatase, EC 3.1.3.94
   Alpha-D-Galactose 1-phosphate + H2O -> D-Galactose + Phosphate  (periplasm)

185. Alpha,alpha-trehalase (periplasm), EC 3.2.1.28
   H2O + Trehalose -> 2 glc-D  (periplasm)

186. UDP-D-glucuronate pyrophosphohydrolase (periplasm)
   H2O + UDP-D-glucuronate -> D-Glucuronate 1-phosphate + 2 H+ + UMP C9H11N2O9P  (periplasm)

187. Glucuronate 1-phosphate phosphatase (periplasm)
   D-Glucuronate 1-phosphate + H2O -> D-Glucuronate + Phosphate  (periplasm)

188. Glycerol 2-phosphate phosphatase (periplasmic), EC 3.1.3.19
   Glycerol 2-phosphate + H2O -> Glycerol + Phosphate  (periplasm)

189. Phytase (periplasm)
   6 H2O + Myo-Inositol hexakisphosphate -> Myo-Inositol + 6 Phosphate  (periplasm)

190. Ribose 5-phosphate phosphatase
   H2O + Alpha-D-Ribose 5-phosphate -> Phosphate + rib-D  (periplasm)

191. Gamma-glutamyl-gamma-aminobutyric acid hydrolase, EC 3.5.1.94
   Gamma-glutamyl-gamma aminobutyric acid + H2O -> 4-Aminobutanoate + glu-L  (cytosol)

192. Gamma glutamyl putrescine synthase, EC 6.3.1.11
   ATP C10H12N5O13P3 + glu-L + Putrescine -> Gamma-glutamyl-putrescine + ADP C10H12N5O10P2 + H+ + Phosphate  (cytosol)

193. Gamma glutamyl putrescine oxidase
   Gamma-glutamyl-putrescine + H2O + O2 -> Gamma-glutamyl-gamma-butyraldehyde + Hydrogen peroxide + Ammonium  (cytosol)

194. Gamma-glutamyl-gamma aminobutyric acid dehydrogenase, EC 1.2.1.-
   Gamma-glutamyl-gamma-butyraldehyde + H2O + NADP+ <-> Gamma-glutamyl-gamma aminobutyric acid + 2 H+ + NADPH  (cytosol)